# Nucleotide excision repair - Peribacillus sp. JNUCC41
KEGG pathway perj03420
Organism: Peribacillus sp. JNUCC41 (Prokaryotes > Bacteria > Bacilli > Peribacillus)
Derived from the reference map by orthology, which does not show that the pathway is active here.
Only part of this genome's gene assignments is listed here.
Class: Genetic Information Processing > Replication and repair

## Genes
ligA (JNUCC41_11190): DNA ligase (NAD+) [K01972; EC 6.5.1.2]
polA (JNUCC41_01335): DNA polymerase I [K02335; EC 2.7.7.7]
JNUCC41_03470: UvrD-helicase domain-containing protein [K03657; EC 5.6.2.4]
JNUCC41_23485: UvrD-helicase domain-containing protein [K03657; EC 5.6.2.4]
uvrB (JNUCC41_07510): excinuclease ABC subunit B [K03702]
uvrC (JNUCC41_01085): excinuclease ABC subunit C [K03703]
mfd (JNUCC41_09295): transcription-repair coupling factor (superfamily II helicase) [K03723; EC 5.6.2.4]
